The Consensus Genome-Scale Metabolic Model of Yeast (hongzhonglu/digital_cell_course): Terpenoid backbone biosynthesis
Organism: Saccharomyces cerevisiae S288C
13 reactions and 9 genes.

- acetoacetyl-CoA + acetyl-CoA + H2O => 3-hydroxy-3-methylglutaryl-CoA + CoA + H+ in the cytoplasm. hydroxymethylglutaryl CoA synthase (EC 2.3.3.10), encoded by ERG13 [YML126C]. alternative MetaNetX ID MNXR100660 (PR #220)
- 3-hydroxy-3-methylglutaryl-CoA + 2 H+ + 2 NADPH => (R)-mevalonate + CoA + 2 NADP(+) in the cytoplasm. hydroxymethylglutaryl CoA reductase (EC 1.1.1.34), encoded by HMG2 [YLR450W] or HMG1 [YML075C]. alternative MetaNetX ID MNXR100659 (PR #220)
- (R)-mevalonate + ATP => (R)-5-phosphomevalonic acid + ADP + H+ in the cytoplasm. mevalonate kinase (atp) (EC 2.7.1.36), encoded by ERG12 [YMR208W].
- (R)-5-phosphomevalonic acid + ATP => (R)-5-diphosphomevalonic acid + ADP in the cytoplasm. phosphomevalonate kinase (EC 2.7.4.2), encoded by ERG8 [YMR220W].
- (R)-5-diphosphomevalonic acid + ATP => ADP + CO2 + isopentenyl diphosphate + phosphate in the cytoplasm. mevalonate pyrophoshate decarboxylase (EC 4.1.1.33), encoded by MVD1 [YNR043W].
- isopentenyl diphosphate + prenyl diphosphate(3-) => diphosphate + geranyl diphosphate in the cytoplasm. dimethylallyltranstransferase (EC 2.5.1.1, 2.5.1.10), encoded by ERG20 [YJL167W].
- geranyl diphosphate + isopentenyl diphosphate => farnesyl diphosphate + diphosphate in the cytoplasm. geranyltranstransferase (EC 2.5.1.1, 2.5.1.10), encoded by ERG20 [YJL167W].
- farnesyl diphosphate + isopentenyl diphosphate => geranylgeranyl diphosphate + diphosphate in the cytoplasm. farnesyltranstransferase (EC 2.5.1.-, 2.5.1.1, 2.5.1.10, 2.5.1.29), encoded by BTS1 [YPL069C]. PMID 7665600.
- isopentenyl diphosphate <=> prenyl diphosphate(3-) in the cytoplasm. isopentenyl-diphosphate D-isomerase (EC 5.3.3.2), encoded by IDI1 [YPL117C].
- (R)-mevalonate + CTP => (R)-5-phosphomevalonic acid + CDP + H+ in the cytoplasm. mevalonate kinase (ctp) (EC 2.7.1.36), encoded by ERG12 [YMR208W].
- (R)-mevalonate + GTP => (R)-5-phosphomevalonic acid + GDP + H+ in the cytoplasm. mevalonate kinase (gtp) (EC 2.7.1.36), encoded by ERG12 [YMR208W].
- (R)-mevalonate + UTP => (R)-5-phosphomevalonic acid + H+ + UDP in the cytoplasm. mevalonate kinase (UTP) (EC 2.7.1.36), encoded by ERG12 [YMR208W].
- acetoacetyl-CoA + acetyl-CoA + H2O => 3-hydroxy-3-methylglutaryl-CoA + CoA + H+ in the mitochondrion. hydroxymethylglutaryl CoA synthase (EC 2.3.3.10), encoded by ERG13 [YML126C].